One subsystem of YL58 (AGStecher/OMM12-Resource), a genome-scale metabolic model of Blautia producta: 6 reactions and 2 genes.

- N-Acetyl-D-glucosamine ⇌ N-Acetyl-D-mannosamine in the cytosol. N-acetyl-D-glucosamine 2-epimerase (EC 5.1.3.8), encoded by QQQ93191_1. KEGG R01207; MetaNetX MNXR95247.
- Neu5Ac ⇌ Pyruvate + N-Acetyl-D-mannosamine in the cytosol. N-Acetylneuraminate pyruvate-lyase (N-acetyl-D-mannosamine-forming) (EC 4.1.3.3), encoded by QQQ95374_1. KEGG R01811; MetaNetX MNXR95296.
- 5-acetamido-3,5-dideoxy-D-glycero-alpha-D-galacto-non-2-ulopyranosonate ⇌ Pyruvate + N-Acetyl-D-mannosamine in the cytosol. N-Acetylneuraminate pyruvate-lyase (N-acetyl-D-mannosamine-forming) (EC 4.1.3.3), encoded by QQQ95374_1.
- 5-acetamido-3,5-dideoxy-D-glycero-beta-D-galacto-non-2-ulopyranosonate ⇌ Pyruvate + N-Acetyl-D-mannosamine in the cytosol. N-Acetylneuraminate pyruvate-lyase (N-acetyl-D-mannosamine-forming) (EC 4.1.3.3), encoded by QQQ95374_1.
- N-Acetyl-beta-D-glucosamine ⇌ N-Acetyl-D-mannosamine in the cytosol. N-acetyl-D-glucosamine 2-epimerase (EC 5.1.3.8), encoded by QQQ93191_1.
- N-Acyl-D-glucosamine ⇌ N-Acyl-D-mannosamine in the cytosol. N-Acyl-D-glucosamine 2-epimerase (EC 5.1.3.8), encoded by QQQ93191_1. KEGG R02652; MetaNetX MNXR107644.

Subsystem: N-acetylneuraminate and N-acetylmannosamine degradation II